filtered-Reactions.tbl (DriesClose/Validation-PaRMMoSaHN): formaldehyde assimilation I (serine pathway)
Organism: an organism or community that the file does not name
7 reactions and 12 genes.

1. D-Glycerate:NAD+ 2-oxidoreductase (rxn01011_c0), EC 1.1.1.29
   NAD + Glycerate <-> H+ + NADH + Hydroxypyruvate  (cytosol)
   Genes: NOEMGP_08950 or NOEMGP_09020 or NOEMGP_09040 or NOEMGP_10735 or NOEMGP_12785 or NOEMGP_14305 or NOEMGP_16930 or NOEMGP_16935
   KEGG R01388; MetaNetX MNXR100325

2. D-Glycerate:NADP+ 2-oxidoreductase (rxn01013_c0), EC 1.1.1.81
   NADP + Glycerate <-> H+ + NADPH + Hydroxypyruvate  (cytosol)
   Genes: NOEMGP_09040 or NOEMGP_14305 or NOEMGP_16930
   KEGG R01392; MetaNetX MNXR100336

3. 2,3-bisphospho-D-glycerate 2-phosphohydrolase (rxn01104_c0), EC 5.4.2.11, 3.1.3.13
   H2O + DPG -> 2 H+ + Phosphate + 3-Phosphoglycerate  (cytosol)
   Genes: NOEMGP_02000

4. 2-Phospho-D-glycerate 2,3-phosphomutase (rxn01106_c0), EC 5.4.2.12
   2-Phospho-D-glycerate <-> 3-Phosphoglycerate  (cytosol)
   Genes: NOEMGP_02000 or NOEMGP_21575
   KEGG R01518; MetaNetX MNXR102547

5. 3-Phospho-D-erythronate hydro-lyase (rxn02936_c0), EC 4.2.1.11
   3-Phospho-D-erythronate <-> H2O + Phosphoenol-4-deoxy-3-tetrulosonate  (cytosol)
   Genes: NOEMGP_00515
   KEGG R04206; MetaNetX MNXR108733

6. ATP:(R)-glycerate 2-phosphotransferase (rxn08647_c0), EC 2.7.1.31
   ATP + Glycerate -> H+ + ADP + 2-Phospho-D-glycerate  (cytosol)
   Genes: NOEMGP_14315
   KEGG R08572; MetaNetX MNXR100329

7. 2-phospho-D-glycerate hydro-lyase (phosphoenolpyruvate-forming) (rxn00459_c0), EC 4.2.1.11
   2-Phospho-D-glycerate <-> H2O + Phosphoenolpyruvate  (cytosol)
   Genes: NOEMGP_00515
   KEGG R00658; MetaNetX MNXR97932